Model Exported from COBRA Toolbox (hongzhonglu/yeast_GEM_multi_omics_analysis): Sphingolipid metabolism
Organism: Saccharomyces cerevisiae S288C
20 reactions and 9 genes.

1. 3-dehydrosphinganine reductase
   3-ketosphinganine + H+ + NADPH → NADP(+) + sphinganine  (cytoplasm)
   Genes: TSC10
   Note: model.S(602,36) curated (PR #222)

2. dihydroceramidase
   lignoceric acid + sphinganine ⇌ ceramide-1 (C24) + H2O  (cytoplasm)
   Genes: YDC1
   Note: model.S(611,297) curated (PR #222)

3. ceramide-1 hydroxylase (24C)
   ceramide-1 (C24) + H+ + NADPH + oxygen → ceramide-2 (C24) + H2O + NADP(+)  (cytoplasm)
   Genes: SUR2

4. ceramide-3 synthase (24C)
   ceramide-2 (C24) + H+ + NADPH + oxygen → ceramide-3 (C24) + H2O + NADP(+)  (cytoplasm)
   Genes: SCS7

5. ceramide-4 synthase (24C)
   ceramide-3 (C24) + H+ + NADPH + oxygen → ceramide-4 (C24) + H2O + NADP(+)  (cytoplasm)
   Genes: SCS7

6. dihydroceramidase
   ceramide-2 (C24) + H2O → lignoceric acid + phytosphingosine  (cytoplasm)
   Genes: YDC1
   Note: model.S(611,299) curated (PR #222)

7. sphingolipid long chain base kinase (phytosphingosine)
   ATP + phytosphingosine → ADP + H+ + phytosphingosine 1-phosphate  (cytoplasm)
   Genes: LCB5 or LCB4

8. sphingoid base-phosphate phosphatase (phytosphingosine 1-phosphate)
   H2O + phytosphingosine 1-phosphate → phosphate + phytosphingosine  (cytoplasm)
   Genes: LCB3 or YSR3

9. ceramide-1 hydroxylase (24C)
   ceramide-1 (C24) + H+ + NADPH + oxygen → ceramide-2' (C24) + H2O + NADP(+)  (cytoplasm)
   Genes: SCS7

10. dihydroceramidase
   cerotic acid + sphinganine ⇌ ceramide-1 (C26) + H2O  (cytoplasm)
   Genes: YDC1
   Note: model.S(611,298) curated (PR #222)

11. ceramide-1 hydroxylase (26C)
   ceramide-1 (C26) + H+ + NADPH + oxygen → ceramide-2 (C26) + H2O + NADP(+)  (cytoplasm)
   Genes: SUR2

12. ceramide-3 synthase (26C)
   ceramide-2 (C26) + H+ + NADPH + oxygen → ceramide-3 (C26) + H2O + NADP(+)  (cytoplasm)
   Genes: SCS7

13. ceramide-4 synthase (26C)
   ceramide-3 (C26) + H+ + NADPH + oxygen → ceramide-4 (C26) + H2O + NADP(+)  (cytoplasm)
   Genes: SCS7

14. dihydroceramidase
   ceramide-2 (C26) + H2O → cerotic acid + phytosphingosine  (cytoplasm)
   Genes: YDC1
   Note: model.S(611,300) curated (PR #222)

15. ceramide-1 hydroxylase (26C)
   ceramide-1 (C26) + H+ + NADPH + oxygen → ceramide-2' (C26) + H2O + NADP(+)  (cytoplasm)
   Genes: SCS7

16. phytosphingosine synthesis
   H+ + NADPH + oxygen + sphinganine → H2O + NADP(+) + phytosphingosine  (cytoplasm)
   Genes: SUR2
   Note: MetaNetX ID curated (PR #220) | alternative MetaNetX ID MNXR110321 (PR #220)

17. sphingolipid long chain base kinase (sphinganine)
   ATP + sphinganine → ADP + H+ + sphinganine 1-phosphate  (cytoplasm)
   Genes: LCB5 or LCB4

18. sphingoid base-phosphate phosphatase (sphinganine 1-phosphatase)
   H2O + sphinganine 1-phosphate → phosphate + sphinganine  (cytoplasm)
   Genes: LCB3 or YSR3

19. 2-Propyn-1-al:NAD+ oxidoreductase
   H2O + NAD + 2-Propynal ⇌ 2 H+ + NADH + Propynoate  (cytoplasm)
   Genes: HFD1
   Note: added after new annotation (PR #142)

20. 3alpha,7alpha-Dihydroxy-5beta-cholestan-26-al:NAD+ oxidoreductase
   H2O + NAD + 3alpha,7alpha-Dihydroxy-5beta-cholestan-26-al ⇌ 2 H+ + NADH + 3alpha,7alpha-Dihydroxy-5beta-cholestanate  (cytoplasm)
   Genes: HFD1
   Note: added after new annotation (PR #142)